AGORA2 Escherichia coli KTE42, a genome-scale metabolic model of Escherichia coli KTE42: subsystems with one or two reactions

Zeatin biosynthesis
1. 2-Isopentenyl-diphosphate:ATP delta2-isopentenyltransferase
   ATP + Dimethylallyl diphosphate + H+ <=> Isopentenyladenosine-5-triphosphate + Diphosphate  (cytosol)
   Genes: WGE_RS03320 or WP_000764731.1
2. 2-Isopentenyl-diphosphate:ADP delta2-isopentenyltransferase
   ADP + Dimethylallyl diphosphate + H+ <=> Isopnetenyladenosine-5-diphosphate + Diphosphate  (cytosol)
   Genes: WP_000764731.1 or WGE_RS03320

Toluene degradation
1. (3S)-3-Hydroxyacyl-CoA:NAD+ oxidoreductase
   (Hydroxymethylphenyl)succinyl-CoA + NAD+ <=> Benzoylsuccinyl-CoA + H+ + NADH  (cytosol)
   Genes: WGE_RS07295 or WGE_RS00050
2. 4-Carboxymethyl-4-methylbut-2-en-1,4-olide methylmutase
   4-Methylmuconolactone <=> 3-Methylmuconolactone  (cytosol)
   Genes: WP_001295318.1

Carbon fixation pathways in prokaryotes
1. 3-Hydroxypropionyl-CoA hydro-lyase
   3-hydroxypropanoyl-CoA(4-) <=> H2O + acryloyl-CoA(4-)  (cytosol)
   Genes: (WGE_RS07295 or WGE_RS00050) or (WGE_RS09705 or WP_001069467.1)

Glycine, serine and threonine metabolism
1. 2-Aminobut-2-enoate aminohydrolase (spontaneous)
   2-Aminobut-2-enoate + H2O <=> 2-Oxobutanoate + Ammonium  (cytosol)
   Genes: WGE_RS09315

Ether lipid metabolism
1. Acyl-CoA:1-O-alk-1-enyl-glycero-3-phosphocholine 2-O-acyltransferase
   Acyl coenzyme A + 1-Alkenylglycerophosphocholine <=> Choline plasmalogen + CoA + H+  (cytosol)
   Genes: WP_001213802.1

Atrazine degradation
1. biuret amidohydrolase
   Biuret + H2O <=> Allophanate + Ammonium  (cytosol)
   Genes: WGE_RS02825 or WP_000114983.1
2. Biuret amidohydrolase
   Biuret + H2O + H+ <=> CO2 + Ammonium + Urea  (cytosol)
   Genes: WP_000114983.1 or WGE_RS02825

Transport, extracellular
1. Benzamide diffusion extracellular to periplasm
   Benzamide [extracellular space] <=> Benzamide [periplasm]

C5-branched dibasic acid metabolism
1. (3S)-citryl-CoA oxaloacetate-lyase (acetyl-CoA-forming)
   (3S)-Citryl-CoA <=> Acetyl-CoA + H+ + Oxaloacetate  (cytosol)
   Genes: WGE_RS13330

Oxidative phosphorylation
1. Cytochrome c peroxidase, EC 1.11.1.5
   2 Ferrocytochrome C + Hydrogen peroxide + 2 H+ => 2 Ferricytochrome c + 2 H2O  (cytosol)
   Genes: WP_000784827.1
2. Inorganic Diphosphatase, EC 3.6.1.1
   H2O + Diphosphate => H+ + 2 phosphate  (cytosol)
   Genes: WGE_RS19655 or WP_000055072.1

Steroid metabolism
1. 3alpha,7alpha,24-trihydroxy-5beta-cholestanoyl-CoA oxidoreductase (NAD)
   25(S)-trihydroxycoprostanoyl-CoA + NAD+ <=> 3a,7a-Dihydroxy-5b-24-oxocholestanoyl-CoA + H+ + NADH  (cytosol)
   Genes: WGE_RS07295 or WGE_RS00050
2. 11-Deoxycorticosterone ketol-isomerase
   11-deoxycorticosterone <=> 20-Hydroxy-3-oxopregn-4-en-21-al  (cytosol)
   Genes: WP_000724153.1 or WGE_RS05300

Biosynthesis of siderophore group nonribosomal peptides
1. isochorismatase, EC 3.3.2.1
   H2O + Isochorismate => 2,3-Dihydro-2,3-dihydroxybenzoate + Pyruvate  (cytosol)
   Genes: WGE_RS15745 or WP_000891621.1
2. 2,3-dihydro-2,3-dihydroxybenzoate dehydrogenase, EC 1.3.1.28
   2,3-Dihydro-2,3-dihydroxybenzoate + NAD+ <=> 2,3-Dihydroxybenzoate + H+ + NADH  (cytosol)
   Genes: WGE_RS15740

Nicotine degradation
1. 2,3-Dimethylmalate pyruvate-lyase
   2,3-Dimethylmalate <=> Propionate + Pyruvate  (cytosol)
   Genes: WP_000639996.1

Diterpenoid biosynthesis
1. (Gibberellin-9),2-oxoglutarate:oxygen oxidoreductase (3beta-hydroxylating)
   2-Oxoglutarate + Gibberellin A9 + O2 <=> CO2 + Gibberellin A4 + Succinate  (cytosol)
   Genes: WP_000004027.1
2. (Gibberellin-20),2-oxoglutarate:oxygen oxidoreductase (3beta-hydroxylating)
   2-Oxoglutarate + Gibberellin 20 + O2 => CO2 + Gibberellin 1 + Succinate  (cytosol)
   Genes: WP_000004027.1

Heparan sulfate degradation
1. B-galactosidase (Lactulose)
   H2O + Lactulose => D-Fructose + D-Galactose  (cytosol)
   Genes: 1169359.3.1149_12.peg or 1169359.3.3947_12.peg

tRNA Charging
1. glutamyl-tRNA reductase, EC 1.2.1.70
   L-Glutamyl-tRNA(Glu) + H+ + NADPH => L-Glutamate 1-semialdehyde + NADP+ + tRNA (Glu)  (cytosol)
   Genes: WGE_RS12890 or WP_001299679.1
2. Glutamyl-tRNA synthetase, EC 6.1.1.17
   ATP + L-glutamate + tRNA (Glu) => AMP + L-Glutamyl-tRNA(Glu) + Diphosphate  (cytosol)
   Genes: WGE_RS07085

Glycosphingolipid metabolism
1. Beta-Galactosidase, EC 3.2.1.23
   gibberellin A1(1-) + H2O => GA2 + D-Galactose  (cytosol)
   Genes: WGE_RS16865 or WP_000177906.1

Arachidonic acid metabolism
1. Glutathione Peroxidase, EC 1.11.1.9
   5(S)-HPETE(1-) + 2 Reduced glutathione => 5(S)-HETE + Oxidized glutathione + H2O  (cytosol)
   Genes: WP_001154168.1 or WGE_RS10385

Bile acid synthesis
1. Propanoyl Coenzyme A C-Acyltransferase cytosolic
   3a,7a-Dihydroxy-5b-24-oxocholestanoyl-CoA + CoA => chenodeoxycholoyl coenzyme a + Propanoyl-CoA  (cytosol)
   Genes: WGE_RS16875 or WP_001335915.1
2. Alcohol Dehydrogenase Bile Acid Biosynthesis
   NAD+ + 5beta-cholestane-3alpha,7alpha,26-triol <=> H+ + NADH + 3alpha,7alpha-dihydroxy-5beta-cholestan-26-al  (cytosol)
   Genes: WP_001058802.1 or WGE_RS16950 or WGE_RS24550 or WGE_RS11700 or WGE_RS12735 or WP_000741518.1 or WGE_RS01305 or WGE_RS19485

Taurine and hypotaurine metabolism
1. 3-Sulfoalanine Carboxy-Lyase, EC 4.1.1.15, 4.1.1.29
   L-cysteate(1-) + H+ => CO2 + Taurine  (cytosol)
   Genes: WP_001300904.1 or WP_000978651.1
2. L-arginine:taurine amidinotransferase
   L-arginine + Taurine <=> Ornithine + Taurocyamine  (cytosol)
   Genes: WGE_RS06815 or WP_001581440.1 or WGE_RS17505 or WP_000130189.1 or WGE_RS18785 or WGE_RS14650 or WGE_RS21070

Histone phosphorylation
1. [Protein]-L-serine epimerase
   Protein serine <=> [Protein]-D-serine  (cytosol)
   Genes: WP_000201820.1 or WGE_RS20970
2. ATP:protein-L-histidine N(pi)-phosphotransferase
   ATP + Protein histidine => ADP + H+ + Protein N-pros-phosphohistidine  (cytosol)
   Genes: WP_000095707.1 or WGE_RS07515 or WGE_RS03625

Limonene and pinene degradation
1. cis-2-Methyl-5-isopropylhexa-2,5-dienal dehydrogenase
   cis-2-Methyl-5-isopropylhexa-2,5-dienal + H2O + NAD+ <=> cis-2-Methyl-5-isopropylhexa-2,5-dienoic acid + 2 H+ + NADH  (cytosol)
   Genes: WGE_RS02100 or WP_000799956.1
2. trans-2-Methyl-5-isopropylhexa-2,5-dienal dehydrogenase
   H2O + NAD+ + trans-2-Methyl-5-isopropylhexa-2,5-dienal <=> 2 H+ + NADH + trans-2-Methyl-5-isopropylhexa-2,5-dienoic acid  (cytosol)
   Genes: WP_000799956.1 or WGE_RS02100

Naphthalene degradation
1. Spore photoproduct lyase (EC 4.1.99.-)
   2-Methylnaphthalene + Fumarate => Naphthyl-2-methyl-succinic acid  (cytosol)
   Genes: WP_001076997.1
2. Acetyl-CoA:acetoacetyl-CoA transferase, alpha subunit (EC 2.8.3.8), EC 2.8.3.-
   Naphthyl-2-methyl-succinic acid + Succinyl-CoA <=> Naphthyl-2-methyl-succinyl-CoA + Succinate  (cytosol)
   Genes: (WGE_RS10470 or WGE_RS07885) and (WGE_RS10470 or WGE_RS07880)

D-Arginine and D-ornithine metabolism
1. Ornithine racemase
   Ornithine <=> D-ornithinium(1+)  (cytosol)
   Genes: WGE_RS00050 or WGE_RS07295

Cyanoamino acid metabolism
1. (Z)-phenylacetaldehyde-oxime hydro-lyase
   (Z)-Phenylacetaldehyde oxime <=> Benzyl cyanide + H2O  (cytosol)
   Genes: WGE_RS20560 or WGE_RS12995

CoA catabolism
1. (R)-Pantetheine Amidohydrolase, EC 3.5.1.92
   H2O + pantetheine => cysteaminium + (R)-Pantothenate  (cytosol)
   Genes: WP_000368506.1 or WGE_RS10230
2. ATP:Pantothenate 4-Phosphotransferase, EC 2.7.1.33
   N-[(R)-pantothenoyl]-L-cysteinate + ATP <=> N-((R)-4-Phosphopantothenoyl)-L-cysteine + ADP + H+  (cytosol)
   Genes: WGE_RS20945

Lipoate metabolism
1. RE1944, EC 2.3.1.65
   ATP + Lipoate <=> lipoyl-AMP(1-) + Diphosphate  (cytosol)
   Genes: WGE_RS18895 or WGE_RS18900

Carbon fixation in photosynthetic organisms
1. Sedoheptulose 1,7-bisphosphate 1-phosphohydrolase
   H2O + Sedoheptulose 1,7-bisphosphate => phosphate + Sedoheptulose 7-phosphate  (cytosol)
   Genes: WGE_RS08780

Isoquinoline alkaloid biosynthesis
1. S-Adenosyl-L-methionine:unsaturated-phospholipid methyltransferase
   S-Adenosyl-L-methionine + Phospholipid olefinic fatty acid <=> S-Adenosyl-L-homocysteine + H+ + Phospholipid methylene fatty acid  (cytosol)
   Genes: WGE_RS00105

Selenoamino acid metabolism
1. Se-Adenosylselenohomocysteine Hydrolase, EC 3.3.1.1
   H2O + Se-Adenosylselenohomocysteine => Adenosine + Selenohomocysteine  (cytosol)
   Genes: WP_000891621.1
2. Selenophosphate Synthase, EC 2.7.9.3
   ATP + H2O + Selenide => AMP + phosphate + Selenophosphate  (cytosol)
   Genes: WGE_RS10130 or (WP_000371928.1 or WP_001301291.1)